Citrate cycle (TCA cycle) in Drosophila melanogaster
Subsystem of Path2Models BMID000000141998, a genome-scale metabolic model of Drosophila melanogaster. It holds 26 reactions and 70 genes.
The model assigns no subsystems; reactions are grouped by the KEGG pathway of their KEGG reaction, so a group may be only a fragment of its pathway. Arrows are two-way because the pipeline did not curate directions.

1. oxalosuccinate carboxy-lyase (2-oxoglutarate-forming), EC 1.1.1.41, 1.1.1.42, 4.1.1.-
   H(+) + oxalatosuccinate(3-) <=> CO(2) + 2-oxoglutarate  (intracellular)
   Genes: Idh or Idh3a or CG32026 or CG3483 or Idh3g or Idh3b or MetaCyc_FBGN0001248_MONOMER

2. R00621, EC 1.2.4.2
   2 H(+) + 2-oxoglutarate + Thiamine diphosphate <=> CO(2) + 3-Carboxy-1-hydroxypropyl-ThPP  (intracellular)
   Genes: Ogdh or CG33791

3. R03316, EC 1.2.4.2
   [Dihydrolipoyllysine-residue succinyltransferase] S-succinyldihydrolipoyllysine + Thiamine diphosphate <=> 3-Carboxy-1-hydroxypropyl-ThPP + Enzyme N6-(lipoyl)lysine  (intracellular)
   Genes: Ogdh or CG33791

4. R03270, EC 1.2.4.1
   H(+) + [Dihydrolipoyllysine-residue acetyltransferase] S-acetyldihydrolipoyllysine + Thiamine diphosphate <=> 2-Hydroxyethyl-ThPP + Enzyme N6-(lipoyl)lysine  (intracellular)
   Genes: Pdhb or Pdha or CG7024

5. pyruvate:thiamin diphosphate acetaldehydetransferase (decarboxylating), EC 1.2.4.1, 2.2.1.6, 4.1.1.1
   H(+) + H(+) + pyruvate + Thiamine diphosphate <=> CO(2) + 2-Hydroxyethyl-ThPP  (intracellular)
   Genes: Pdhb or Pdha or CG7024

6. GTP:oxaloacetate carboxy-lyase (adding GTP;phosphoenolpyruvate-forming), EC 4.1.1.32
   H(+) + oxaloacetate + GTP <=> CO(2) + GDP(2-) + phosphoenolpyruvate  (intracellular)
   Genes: Pepck2 or Pepck1 or MetaCyc_FBGN0003067_MONOMER or MetaCyc_FBGN0034356_MONOMER

7. ITP:oxaloacetate carboxy-lyase (adding ITP; phosphoenolpyruvate-forming), EC 4.1.1.32, 4.1.1.49
   H(+) + CO(2) + phosphoenolpyruvate + IDP <=> ITP(3-) + oxaloacetate  (intracellular)
   Genes: Pepck2 or Pepck1

8. Succinate:CoA ligase (IDP-forming), EC 6.2.1.4
   H(+) + phosphate + IDP + succinyl-CoA(5-) <=> CoA + succinate(2-) + ITP(3-)  (intracellular)
   Genes: ScsbetaG or Scsalpha1 or ScsbetaA or Scsalpha2

9. Succinate:CoA ligase (ADP-forming), EC 6.2.1.4, 6.2.1.5
   ADP + phosphate + succinyl-CoA(5-) <=> CoA + succinate(2-) + ATP  (intracellular)
   Genes: ScsbetaG or Scsalpha1 or ScsbetaA or Scsalpha2

10. Succinate:CoA ligase (GDP-forming), EC 6.2.1.4
   H(+) + CoA + succinate(2-) + GTP <=> GDP(2-) + phosphate + succinyl-CoA(5-)  (intracellular)
   Genes: ScsbetaG or Scsalpha1 or ScsbetaA or Scsalpha2

11. succinyl-CoA:enzyme N6-(dihydrolipoyl)lysine S-succinyltransferase, EC 2.3.1.61
   dihydrolipoylprotein + succinyl-CoA(5-) <=> CoA + [Dihydrolipoyllysine-residue succinyltransferase] S-succinyldihydrolipoyllysine  (intracellular)
   Genes: CG5214 or Ogdh or CG33791 or CG7430

12. 2-oxoglutarate:ferredoxin oxidoreductase (decarboxylating), EC 1.2.7.3
   2 H(+) + CO(2) + 2 reduced ferredoxin + succinyl-CoA(5-) <=> CoA + 2 oxidized ferredoxin + 2-oxoglutarate  (intracellular)
   Genes: Ogdh or CG33791 or CG5214 or CG7430

13. Isocitrate:NAD+ oxidoreductase (decarboxylating), EC 1.1.1.286, 1.1.1.41
   NAD(+) + isocitrate(3-) <=> NADH(2-) + CO(2) + 2-oxoglutarate  (intracellular)
   Genes: Idh3a or CG32026 or CG3483 or Idh3g or Idh3b or Idh

14. pyruvate:ferredoxin 2-oxidoreductase (CoA-acetylating), EC 1.2.7.-, 1.2.7.1
   H(+) + CO(2) + reduced ferredoxin + acetyl-CoA(4-) <=> CoA + oxidized ferredoxin + pyruvate  (intracellular)
   Genes: Pdhb or muc or Pdha or CG7024 or CG7430

15. Pyruvate:carbon-dioxide ligase (ADP-forming), EC 6.4.1.1
   pyruvate + ATP + bicarbonate <=> H(+) + oxaloacetate + ADP + phosphate  (intracellular)
   Genes: PCB or MetaCyc_FBGN0027580_MONOMER

16. acetyl-CoA:oxaloacetate C-acetyltransferase [(pro-S)-carboxymethyl-forming, ADP-phosphorylating], EC 2.3.3.8, 4.1.3.6
   CoA + citrate + ATP <=> acetyl-CoA(4-) + oxaloacetate + ADP + phosphate  (intracellular)
   Genes: ATPCL or CG14740 or kdn or MetaCyc_FBGN0024368_MONOMER or MetaCyc_FBGN0038708_MONOMER or MetaCyc_FBGN0004888_MONOMER or MetaCyc_FBGN0020236_MONOMER

17. acetyl-CoA:enzyme N6-(dihydrolipoyl)lysine S-acetyltransferase, EC 2.3.1.12
   dihydrolipoylprotein + acetyl-CoA(4-) <=> CoA + [Dihydrolipoyllysine-residue acetyltransferase] S-acetyldihydrolipoyllysine  (intracellular)
   Genes: muc

18. acetyl-CoA:oxaloacetate C-acetyltransferase (thioester-hydrolysing), EC 2.3.3.1, 2.3.3.3, 4.1.3.7
   H2O + acetyl-CoA(4-) + oxaloacetate <=> H(+) + CoA + citrate  (intracellular)
   Genes: CG14740 or kdn or ATPCL or MetaCyc_FBGN0023394_MONOMER or MetaCyc_FBGN0086133_MONOMER or MetaCyc_FBGN0037988_MONOMER

19. citrate hydro-lyase (cis-aconitate-forming), EC 4.2.1.3, 4.2.1.4
   H2O + cis-aconitate(3-) <=> citrate  (intracellular)
   Genes: mAcon2 or Irp-1A or Irp-1B or mAcon1 or MetaCyc_FBGN0024957_MONOMER or MetaCyc_FBGN0024958_MONOMER or MetaCyc_FBGN0037862_MONOMER or MetaCyc_FBGN0010100_MONOMER

20. (S)-malate:NAD+ oxidoreductase, EC 1.1.1.299, 1.1.1.37, 1.1.1.38
   H(+) + NADH(2-) + oxaloacetate <=> NAD(+) + (S)-malate  (intracellular)
   Genes: CG10748 or CG10749 or Mdh1 or Mdh2 or MetaCyc_FBGN0042650_MONOMER or MetaCyc_FBGN0002699_MONOMER or MetaCyc_FBGN0002700_MONOMER or MetaCyc_FBGN0038587_MONOMER or MetaCyc_FBGN0036327_MONOMER or MetaCyc_FBGN0036328_MONOMER or MetaCyc_FBGN0032237_MONOMER

21. (S)-malate hydro-lyase (fumarate-forming), EC 4.2.1.2
   H2O + fumarate(2-) <=> (S)-malate  (intracellular)
   Genes: Fum4 or Fum1 or Fum2 or Fum3 or MetaCyc_FBGN0001082_MONOMER or MetaCyc_FBGN0028336_MONOMER or MetaCyc_FBGN0029890_MONOMER or MetaCyc_FBGN0036162_MONOMER or MetaCyc_FBGN0051874_MONOMER

22. enzyme N6-(dihydrolipoyl)lysine:NAD+ oxidoreductase, EC 1.8.1.4
   H(+) + NADH(2-) + Enzyme N6-(lipoyl)lysine <=> dihydrolipoylprotein + NAD(+)  (intracellular)
   Genes: CG7430 or Ogdh or CG33791 or CG5214

23. ATP:oxaloacetate carboxy-lyase (transphosphorylating;phosphoenolpyruvate-forming), EC 4.1.1.49
   CO(2) + ADP + phosphoenolpyruvate <=> ATP + oxaloacetate  (intracellular)
   Genes: Pepck2 or Pepck1

24. Succinate:ubiquinone oxidoreductase, EC 1.3.5.1
   succinate(2-) + Ubiquinone <=> Ubiquinol + fumarate(2-)  (intracellular)
   Genes: SdhD or SdhA or SdhB or SdhAL or SdhCL or SdhC or SdhBL

25. Isocitrate:NADP+ oxidoreductase, EC 1.1.1.42
   H(+) + oxalatosuccinate(3-) + NADPH <=> NADP(+) + isocitrate(3-)  (intracellular)
   Genes: Idh or Idh3a or CG32026 or CG3483 or Idh3g or Idh3b

26. isocitrate hydro-lyase (cis-aconitate-forming), EC 4.2.1.3
   H2O + cis-aconitate(3-) <=> isocitrate(3-)  (intracellular)
   Genes: mAcon2 or Irp-1A or Irp-1B or mAcon1